# De Novo Triacylglycerol Biosynthesis TG(21:0/i-21:0/i-18:0) (SMP0035947, PW036849)

Organism: Homo sapiens
Category: Metabolic

## Summary
A triglyceride (TG, triacylglycerol, TAG, or triacylglyceride) is an ester derived from glycerol and three fatty acids. Triglycerides are the main constituents of body fat in humans and other animals, as well as vegetable fat. They are also present in the blood to enable the bidirectional transference of adipose fat and blood glucose from the liver, and are a major component of human skin oils. (Wikipedia) De novo biosynthesis of triglycerides is also known as the phosphatidic acid pathway, and it is mainly associated with the liver and adipose tissue. All membrane-localized enzymes are coloured dark green in the image. First, dihydroxyacetone phosphate (or glycerone phosphate) from glycolysis is used by the cytosolic enzyme glycerol-3-phosphate dehydrogenase [NAD(+)] to synthesize sn-glycerol 3-phosphate. Second, the mitochondrial outer membrane enzyme glycerol-3-phosphate acyltransferase esterifies an acyl-group to the sn-1 position of sn-glycerol 3-phosphate to form 1-acyl-sn-glycerol 3-phosphate (lysophosphatidic acid or LPA). The next three steps are localized to the endoplasmic reticulum membrane. The enzyme 1-acyl-sn-glycerol-3-phosphate acyltransferase converts LPA into phosphatidic acid (1,2-diacyl-sn-glycerol 3-phosphate) by esterifying an acyl-group to the sn-2 position of the glycerol backbone. Next, magnesium-dependent phosphatidate phosphatase catalyzes the conversion of phosphatidic acid into diacylglycerol. Last, the enzyme diacylglycerol O-acyltransferase synthesizes triacylglycerol from diacylglycerol and a fatty acyl-CoA.

## Proteins
Glycerol-3-phosphate acyltransferase 1, mitochondrial (GPAM, Q9HCL2); Glycerol-3-phosphate dehydrogenase [NAD(+)], cytoplasmic (GPD1, P21695); 1-acyl-sn-glycerol-3-phosphate acyltransferase alpha (AGPAT1, Q99943); Diacylglycerol O-acyltransferase 1 (DGAT1, O75907); Phosphatidate phosphatase LPIN1 (LPIN1, Q14693)

## Metabolites
Coenzyme A; DG(21:0/i-21:0/0:0); Dihydroxyacetone phosphate; Glycerol 3-phosphate; Heneicosanoyl-CoA; Hydrogen Ion; Isoheneicosanoyl-CoA; Isooctadecanoyl-CoA; LPA(21:0/0:0); NAD; NADH; PA(21:0/i-21:0); Phosphate; TG(21:0/i-21:0/i-18:0); Water

## Steps
1. NADH + Dihydroxyacetone phosphate + Hydrogen Ion => NAD + Glycerol 3-phosphate; enzyme: Glycerol-3-phosphate dehydrogenase [NAD(+)], cytoplasmic (GPD1)
2. Heneicosanoyl-CoA + Glycerol 3-phosphate => Coenzyme A + LPA(21:0/0:0); enzyme: Glycerol-3-phosphate acyltransferase 1, mitochondrial (GPAM)
3. Isoheneicosanoyl-CoA + LPA(21:0/0:0) => Coenzyme A + PA(21:0/i-21:0); enzyme: 1-acyl-sn-glycerol-3-phosphate acyltransferase alpha (AGPAT1)
4. PA(21:0/i-21:0) + Water => DG(21:0/i-21:0/0:0) + Phosphate; enzyme: Phosphatidate phosphatase LPIN1 (LPIN1)
5. Isooctadecanoyl-CoA + DG(21:0/i-21:0/0:0) => Coenzyme A + TG(21:0/i-21:0/i-18:0); enzyme: Diacylglycerol O-acyltransferase 1 (DGAT1)

## Linked pathways
Glycolysis via Dihydroxyacetone phosphate

## References
PMID 18238778, PMID 21873652, PMID 16214399, PMID 8944226, PMID 24549054, PMID 7772607, PMID 14702039, PMID 17974005